The Consensus Genome-Scale Metabolic Model of Yeast (SysBioChalmers/MESBcourse): Sphingolipid metabolism
Organism: an organism or community that the file does not name
80 reactions and 16 genes.

1. IPS phospholipase C (r_0596), EC 3.1.4.-
   H2O + mannosylinositol phosphorylceramide A (C24) => ceramide-1 (C24) + mannose-1D-myo-inositol 1-phosphate  (endoplasmic reticulum)
   Genes: COBRAProtein257
   Evidence: PMID 11006294, 18296751

2. ceramide-1 hydroxylase (24C) (r_0259), EC 1.-.-.-
   ceramide-1 (C24) + H+ + NADPH + oxygen => ceramide-2 (C24) + H2O + NADP(+)  (endoplasmic reticulum)
   Genes: COBRAProtein195
   Evidence: PMID 18296751, 9368039

3. dihydroceramidase (r_0342), EC 3.5.1.-
   ceramide-2 (C24) => lignoceric acid + phytosphingosine  (endoplasmic reticulum)
   Genes: COBRAProtein852
   Evidence: PMID 10900202, 18296751

4. dihydroceramidase (r_0340), EC 3.5.1.-
   lignoceric acid + sphinganine <=> ceramide-1 (C24)  (endoplasmic reticulum)
   Genes: COBRAProtein852
   Evidence: PMID 10900202, 18296751

5. phytoceramidase (r_0919), EC 3.5.1.-
   lignoceric acid + phytosphingosine => ceramide-2 (C24)  (endoplasmic reticulum)
   Genes: COBRAProtein74
   Evidence: PMID 10702247, 18296751

6. ceramide-2 synthase (24C) (r_0265), EC 2.3.1.24
   phytosphingosine + tetracosanoyl-CoA => ceramide-2 (C24) + CoA + H+  (endoplasmic reticulum)
   Genes: (COBRAProtein387 and COBRAProtein710) or (COBRAProtein521 and COBRAProtein710)
   Evidence: PMID 11387200, 15692566, 18296751

7. ceramide-2 synthase (26C) (r_0266), EC 2.3.1.24
   hexacosanoyl-CoA + phytosphingosine => ceramide-2 (C26) + CoA + H+  (endoplasmic reticulum)
   Genes: (COBRAProtein387 and COBRAProtein710) or (COBRAProtein521 and COBRAProtein710)
   Evidence: PMID 11387200, 15692566, 18296751

8. dihydroceramidase (r_0343), EC 3.5.1.-
   ceramide-2 (C26) => cerotic acid + phytosphingosine  (endoplasmic reticulum)
   Genes: COBRAProtein852
   Evidence: PMID 10900202, 18296751

9. dihydroceramidase (r_0341), EC 3.5.1.-
   cerotic acid + sphinganine <=> ceramide-1 (C26)  (endoplasmic reticulum)
   Genes: COBRAProtein852
   Evidence: PMID 10900202, 18296751

10. ceramide-1 hydroxylase (26C) (r_0261), EC 1.-.-.-
   ceramide-1 (C26) + H+ + NADPH + oxygen => ceramide-2 (C26) + H2O + NADP(+)  (endoplasmic reticulum)
   Genes: COBRAProtein195
   Evidence: PMID 18296751, 9368039

11. sphingolipid long chain base kinase (phytosphingosine) (r_1006), EC 2.7.1.91
   ATP + phytosphingosine => ADP + H+ + phytosphingosine 1-phosphate  (endoplasmic reticulum)
   Genes: COBRAProtein621 or COBRAProtein810
   Evidence: PMID 18296751, 9677363

12. Phytosphingosine phosphate lyase (r_0921), EC 4.1.2.27
   phytosphingosine 1-phosphate => 2-hydroxyhexadecanal + O-phosphoethanolamine  (endoplasmic reticulum)
   Genes: COBRAProtein194
   Evidence: PMID 18296751, 9334171

13. sphingoid base-phosphate phosphatase (phytosphingosine 1-phosphate) (r_1004), EC 3.1.3.-
   H2O + phytosphingosine 1-phosphate => phosphate + phytosphingosine  (endoplasmic reticulum)
   Genes: COBRAProtein475 or COBRAProtein561
   Evidence: PMID 18296751, 9353337, 9419344

14. IPS phospholipase C (r_0597), EC 3.1.4.-
   H2O + mannosylinositol phosphorylceramide A (C26) => ceramide-1 (C26) + mannose-1D-myo-inositol 1-phosphate  (endoplasmic reticulum)
   Genes: COBRAProtein257
   Evidence: PMID 11006294, 18296751

15. IPS phospholipase C (r_0598), EC 3.1.4.-
   H2O + mannosylinositol phosphorylceramide B' (C24) => ceramide-2' (C24) + mannose-1D-myo-inositol 1-phosphate  (endoplasmic reticulum)
   Genes: COBRAProtein257
   Evidence: PMID 11006294, 18296751

16. IPS phospholipase C (r_0599), EC 3.1.4.-
   H2O + mannosylinositol phosphorylceramide B' (C26) => ceramide-2' (C26) + mannose-1D-myo-inositol 1-phosphate  (endoplasmic reticulum)
   Genes: COBRAProtein257
   Evidence: PMID 11006294, 18296751

17. IPS phospholipase C (r_0600), EC 3.1.4.-
   H2O + mannosylinositol phosphorylceramide B (C24) => ceramide-2 (C24) + mannose-1D-myo-inositol 1-phosphate  (endoplasmic reticulum)
   Genes: COBRAProtein257
   Evidence: PMID 11006294, 18296751

18. IPS phospholipase C (r_0601), EC 3.1.4.-
   H2O + mannosylinositol phosphorylceramide B (C26) => ceramide-2 (C26) + mannose-1D-myo-inositol 1-phosphate  (endoplasmic reticulum)
   Genes: COBRAProtein257
   Evidence: PMID 11006294, 18296751

19. IPS phospholipase C (r_0602), EC 3.1.4.-
   H2O + mannosylinositol phosphorylceramide C (C24) => ceramide-3 (C24) + mannose-1D-myo-inositol 1-phosphate  (endoplasmic reticulum)
   Genes: COBRAProtein257
   Evidence: PMID 11006294, 18296751

20. IPS phospholipase C (r_0603), EC 3.1.4.-
   H2O + mannosylinositol phosphorylceramide C (C26) => ceramide-3 (C26) + mannose-1D-myo-inositol 1-phosphate  (endoplasmic reticulum)
   Genes: COBRAProtein257
   Evidence: PMID 11006294, 18296751

21. IPS phospholipase C (r_0604), EC 3.1.4.-
   H2O + mannosylinositol phosphorylceramide D (C24) => ceramide-4 (C24) + mannose-1D-myo-inositol 1-phosphate  (endoplasmic reticulum)
   Genes: COBRAProtein257
   Evidence: PMID 11006294, 18296751

22. IPS phospholipase C (r_0605), EC 3.1.4.-
   H2O + mannosylinositol phosphorylceramide D (C26) => ceramide-4 (C26) + mannose-1D-myo-inositol 1-phosphate  (endoplasmic reticulum)
   Genes: COBRAProtein257
   Evidence: PMID 11006294, 18296751

23. IPS phospholipase C (r_0606), EC 3.1.4.-
   H2O + inositol phosphomannosylinositol phosphoceramide A (C24) => ceramide-1 (C24) + mannose-(1D-myo-inositol 1-phosphate)2  (endoplasmic reticulum)
   Genes: COBRAProtein257
   Evidence: PMID 11006294, 18296751

24. IPS phospholipase C (r_0607), EC 3.1.4.-
   H2O + inositol phosphomannosylinositol phosphoceramide A (C26) => ceramide-1 (C26) + mannose-(1D-myo-inositol 1-phosphate)2  (endoplasmic reticulum)
   Genes: COBRAProtein257
   Evidence: PMID 11006294, 18296751

25. IPS phospholipase C (r_0608), EC 3.1.4.-
   H2O + inositol phosphomannosylinositol phosphoceramide B' (C24) => ceramide-2' (C24) + mannose-(1D-myo-inositol 1-phosphate)2  (endoplasmic reticulum)
   Genes: COBRAProtein257
   Evidence: PMID 11006294, 18296751

26. IPS phospholipase C (r_0609), EC 3.1.4.-
   H2O + inositol phosphomannosylinositol phosphoceramide B' (C26) => ceramide-2' (C26) + mannose-(1D-myo-inositol 1-phosphate)2  (endoplasmic reticulum)
   Genes: COBRAProtein257
   Evidence: PMID 11006294, 18296751

27. IPS phospholipase C (r_0610), EC 3.1.4.-
   H2O + inositol phosphomannosylinositol phosphoceramide B (C24) => ceramide-2 (C24) + mannose-(1D-myo-inositol 1-phosphate)2  (endoplasmic reticulum)
   Genes: COBRAProtein257
   Evidence: PMID 11006294, 18296751

28. IPS phospholipase C (r_0611), EC 3.1.4.-
   H2O + inositol phosphomannosylinositol phosphoceramide B (C26) => ceramide-2 (C26) + mannose-(1D-myo-inositol 1-phosphate)2  (endoplasmic reticulum)
   Genes: COBRAProtein257
   Evidence: PMID 11006294, 18296751

29. IPS phospholipase C (r_0612), EC 3.1.4.-
   H2O + inositol phosphomannosylinositol phosphoceramide C (C24) => ceramide-3 (C24) + mannose-(1D-myo-inositol 1-phosphate)2  (endoplasmic reticulum)
   Genes: COBRAProtein257
   Evidence: PMID 11006294, 18296751

30. IPS phospholipase C (r_0613), EC 3.1.4.-
   H2O + inositol phosphomannosylinositol phosphoceramide C (C26) => ceramide-3 (C26) + mannose-(1D-myo-inositol 1-phosphate)2  (endoplasmic reticulum)
   Genes: COBRAProtein257
   Evidence: PMID 11006294, 18296751

31. IPS phospholipase C (r_0614), EC 3.1.4.-
   H2O + inositol phosphomannosylinositol phosphoceramide D (C24) => ceramide-4 (C24) + mannose-(1D-myo-inositol 1-phosphate)2  (endoplasmic reticulum)
   Genes: COBRAProtein257
   Evidence: PMID 11006294, 18296751

32. IPS phospholipase C (r_0615), EC 3.1.4.-
   H2O + inositol phosphomannosylinositol phosphoceramide D (C26) => ceramide-4 (C26) + mannose-(1D-myo-inositol 1-phosphate)2  (endoplasmic reticulum)
   Genes: COBRAProtein257
   Evidence: PMID 11006294, 18296751

33. IPS phospholipase C (r_0616), EC 3.1.4.-
   H2O + inositol-P-ceramide A (C24) => 1D-myo-inositol 3-phosphate + ceramide-1 (C24)  (mitochondrion)
   Genes: COBRAProtein257
   Evidence: PMID 17880915, 18296751

34. IPS phospholipase C (r_0617), EC 3.1.4.-
   H2O + inositol-P-ceramide A (C26) => 1D-myo-inositol 3-phosphate + ceramide-1 (C26)  (mitochondrion)
   Genes: COBRAProtein257
   Evidence: PMID 17880915, 18296751

35. IPS phospholipase C (r_0618), EC 3.1.4.-
   H2O + inositol-P-ceramide B' (C24) => 1D-myo-inositol 3-phosphate + ceramide-2' (C24)  (mitochondrion)
   Genes: COBRAProtein257
   Evidence: PMID 17880915, 18296751

36. IPS phospholipase C (r_0619), EC 3.1.4.-
   H2O + inositol-P-ceramide B' (C26) => 1D-myo-inositol 3-phosphate + ceramide-2' (C26)  (mitochondrion)
   Genes: COBRAProtein257
   Evidence: PMID 17880915, 18296751

37. IPS phospholipase C (r_0620), EC 3.1.4.-
   H2O + inositol-P-ceramide B (C24) => 1D-myo-inositol 3-phosphate + ceramide-2 (C24)  (mitochondrion)
   Genes: COBRAProtein257
   Evidence: PMID 17880915, 18296751

38. IPS phospholipase C (r_0621), EC 3.1.4.-
   H2O + inositol-P-ceramide B (C26) => 1D-myo-inositol 3-phosphate + ceramide-2 (C26)  (mitochondrion)
   Genes: COBRAProtein257
   Evidence: PMID 17880915, 18296751

39. IPS phospholipase C (r_0622), EC 3.1.4.-
   H2O + inositol-P-ceramide C (C24) => 1D-myo-inositol 3-phosphate + ceramide-3 (C24)  (mitochondrion)
   Genes: COBRAProtein257
   Evidence: PMID 17880915, 18296751

40. IPS phospholipase C (r_0623), EC 3.1.4.-
   H2O + inositol-P-ceramide C (C26) => 1D-myo-inositol 3-phosphate + ceramide-3 (C26)  (mitochondrion)
   Genes: COBRAProtein257
   Evidence: PMID 17880915, 18296751

41. IPS phospholipase C (r_0624), EC 3.1.4.-
   H2O + inositol-P-ceramide D (C24) => 1D-myo-inositol 3-phosphate + ceramide-4 (C24)  (mitochondrion)
   Genes: COBRAProtein257
   Evidence: PMID 17880915, 18296751

42. IPS phospholipase C (r_0625), EC 3.1.4.-
   H2O + inositol-P-ceramide D (C26) => 1D-myo-inositol 3-phosphate + ceramide-4 (C26)  (mitochondrion)
   Genes: COBRAProtein257
   Evidence: PMID 17880915, 18296751

43. IPS phospholipase C (r_0626), EC 3.1.4.-
   H2O + mannosylinositol phosphorylceramide A (C24) => ceramide-1 (C24) + mannose-1D-myo-inositol 1-phosphate  (mitochondrion)
   Genes: COBRAProtein257
   Evidence: PMID 17880915, 18296751

44. IPS phospholipase C (r_0627), EC 3.1.4.-
   H2O + mannosylinositol phosphorylceramide A (C26) => ceramide-1 (C26) + mannose-1D-myo-inositol 1-phosphate  (mitochondrion)
   Genes: COBRAProtein257
   Evidence: PMID 17880915, 18296751

45. IPS phospholipase C (r_0628), EC 3.1.4.-
   H2O + mannosylinositol phosphorylceramide B' (C24) => ceramide-2' (C24) + mannose-1D-myo-inositol 1-phosphate  (mitochondrion)
   Genes: COBRAProtein257
   Evidence: PMID 17880915, 18296751

46. IPS phospholipase C (r_0629), EC 3.1.4.-
   H2O + mannosylinositol phosphorylceramide B' (C26) => ceramide-2' (C26) + mannose-1D-myo-inositol 1-phosphate  (mitochondrion)
   Genes: COBRAProtein257
   Evidence: PMID 17880915, 18296751

47. IPS phospholipase C (r_0630), EC 3.1.4.-
   H2O + mannosylinositol phosphorylceramide B (C24) => ceramide-2 (C24) + mannose-1D-myo-inositol 1-phosphate  (mitochondrion)
   Genes: COBRAProtein257
   Evidence: PMID 17880915, 18296751

48. IPS phospholipase C (r_0631), EC 3.1.4.-
   H2O + mannosylinositol phosphorylceramide B (C26) => ceramide-2 (C26) + mannose-1D-myo-inositol 1-phosphate  (mitochondrion)
   Genes: COBRAProtein257
   Evidence: PMID 17880915, 18296751

49. IPS phospholipase C (r_0632), EC 3.1.4.-
   H2O + mannosylinositol phosphorylceramide C (C24) => ceramide-3 (C24) + mannose-1D-myo-inositol 1-phosphate  (mitochondrion)
   Genes: COBRAProtein257
   Evidence: PMID 17880915, 18296751

50. IPS phospholipase C (r_0633), EC 3.1.4.-
   H2O + mannosylinositol phosphorylceramide C (C26) => ceramide-3 (C26) + mannose-1D-myo-inositol 1-phosphate  (mitochondrion)
   Genes: COBRAProtein257
   Evidence: PMID 17880915, 18296751

51. IPS phospholipase C (r_0634), EC 3.1.4.-
   H2O + mannosylinositol phosphorylceramide D (C24) => ceramide-4 (C24) + mannose-1D-myo-inositol 1-phosphate  (mitochondrion)
   Genes: COBRAProtein257
   Evidence: PMID 17880915, 18296751

52. IPS phospholipase C (r_0635), EC 3.1.4.-
   H2O + mannosylinositol phosphorylceramide D (C26) => ceramide-4 (C26) + mannose-1D-myo-inositol 1-phosphate  (mitochondrion)
   Genes: COBRAProtein257
   Evidence: PMID 17880915, 18296751

53. IPS phospholipase C (r_0636), EC 3.1.4.-
   H2O + inositol phosphomannosylinositol phosphoceramide A (C24) => ceramide-1 (C24) + mannose-(1D-myo-inositol 1-phosphate)2  (mitochondrion)
   Genes: COBRAProtein257
   Evidence: PMID 17880915, 18296751

54. IPS phospholipase C (r_0637), EC 3.1.4.-
   H2O + inositol phosphomannosylinositol phosphoceramide A (C26) => ceramide-1 (C26) + mannose-(1D-myo-inositol 1-phosphate)2  (mitochondrion)
   Genes: COBRAProtein257
   Evidence: PMID 17880915, 18296751

55. IPS phospholipase C (r_0638), EC 3.1.4.-
   H2O + inositol phosphomannosylinositol phosphoceramide B' (C24) => ceramide-2' (C24) + mannose-(1D-myo-inositol 1-phosphate)2  (mitochondrion)
   Genes: COBRAProtein257
   Evidence: PMID 17880915, 18296751

56. IPS phospholipase C (r_0639), EC 3.1.4.-
   H2O + inositol phosphomannosylinositol phosphoceramide B' (C26) => ceramide-2' (C26) + mannose-(1D-myo-inositol 1-phosphate)2  (mitochondrion)
   Genes: COBRAProtein257
   Evidence: PMID 17880915, 18296751

57. IPS phospholipase C (r_0640), EC 3.1.4.-
   H2O + inositol phosphomannosylinositol phosphoceramide B (C24) => ceramide-2 (C24) + mannose-(1D-myo-inositol 1-phosphate)2  (mitochondrion)
   Genes: COBRAProtein257
   Evidence: PMID 17880915, 18296751

58. IPS phospholipase C (r_0641), EC 3.1.4.-
   H2O + inositol phosphomannosylinositol phosphoceramide B (C26) => ceramide-2 (C26) + mannose-(1D-myo-inositol 1-phosphate)2  (mitochondrion)
   Genes: COBRAProtein257
   Evidence: PMID 17880915, 18296751

59. IPS phospholipase C (r_0642), EC 3.1.4.-
   H2O + inositol phosphomannosylinositol phosphoceramide C (C24) => ceramide-3 (C24) + mannose-(1D-myo-inositol 1-phosphate)2  (mitochondrion)
   Genes: COBRAProtein257
   Evidence: PMID 17880915, 18296751

60. IPS phospholipase C (r_0643), EC 3.1.4.-
   H2O + inositol phosphomannosylinositol phosphoceramide C (C26) => ceramide-3 (C26) + mannose-(1D-myo-inositol 1-phosphate)2  (mitochondrion)
   Genes: COBRAProtein257
   Evidence: PMID 17880915, 18296751

61. IPS phospholipase C (r_0644), EC 3.1.4.-
   H2O + inositol phosphomannosylinositol phosphoceramide D (C24) => ceramide-4 (C24) + mannose-(1D-myo-inositol 1-phosphate)2  (mitochondrion)
   Genes: COBRAProtein257
   Evidence: PMID 17880915, 18296751

62. IPS phospholipase C (r_0645), EC 3.1.4.-
   H2O + inositol phosphomannosylinositol phosphoceramide D (C26) => ceramide-4 (C26) + mannose-(1D-myo-inositol 1-phosphate)2  (mitochondrion)
   Genes: COBRAProtein257
   Evidence: PMID 17880915, 18296751

63. IPS phospholipase C (r_0646), EC 3.1.4.-
   H2O + inositol-P-ceramide A (C24) => 1D-myo-inositol 1-phosphate + ceramide-1 (C24)  (endoplasmic reticulum)
   Genes: COBRAProtein257
   Evidence: PMID 11006294, 18296751

64. IPS phospholipase C (r_0647), EC 3.1.4.-
   H2O + inositol-P-ceramide A (C26) => 1D-myo-inositol 1-phosphate + ceramide-1 (C26)  (endoplasmic reticulum)
   Genes: COBRAProtein257
   Evidence: PMID 11006294, 18296751

65. IPS phospholipase C (r_0648), EC 3.1.4.-
   H2O + inositol-P-ceramide B' (C24) => 1D-myo-inositol 1-phosphate + ceramide-2' (C24)  (endoplasmic reticulum)
   Genes: COBRAProtein257
   Evidence: PMID 11006294, 18296751

66. IPS phospholipase C (r_0649), EC 3.1.4.-
   H2O + inositol-P-ceramide B' (C26) => 1D-myo-inositol 1-phosphate + ceramide-2' (C26)  (endoplasmic reticulum)
   Genes: COBRAProtein257
   Evidence: PMID 11006294, 18296751

67. IPS phospholipase C (r_0650), EC 3.1.4.-
   H2O + inositol-P-ceramide B (C24) => 1D-myo-inositol 1-phosphate + ceramide-2 (C24)  (endoplasmic reticulum)
   Genes: COBRAProtein257
   Evidence: PMID 11006294, 18296751

68. IPS phospholipase C (r_0651), EC 3.1.4.-
   H2O + inositol-P-ceramide B (C26) => 1D-myo-inositol 1-phosphate + ceramide-2 (C26)  (endoplasmic reticulum)
   Genes: COBRAProtein257
   Evidence: PMID 11006294, 18296751

69. IPS phospholipase C (r_0652), EC 3.1.4.-
   H2O + inositol-P-ceramide C (C24) => 1D-myo-inositol 1-phosphate + ceramide-3 (C24)  (endoplasmic reticulum)
   Genes: COBRAProtein257
   Evidence: PMID 11006294, 18296751

70. IPS phospholipase C (r_0653), EC 3.1.4.-
   H2O + inositol-P-ceramide C (C26) => 1D-myo-inositol 1-phosphate + ceramide-3 (C26)  (endoplasmic reticulum)
   Genes: COBRAProtein257
   Evidence: PMID 11006294, 18296751

71. IPS phospholipase C (r_0654), EC 3.1.4.-
   H2O + inositol-P-ceramide D (C24) => 1D-myo-inositol 1-phosphate + ceramide-4 (C24)  (endoplasmic reticulum)
   Genes: COBRAProtein257
   Evidence: PMID 11006294, 18296751

72. IPS phospholipase C (r_0655), EC 3.1.4.-
   H2O + inositol-P-ceramide D (C26) => 1D-myo-inositol 1-phosphate + ceramide-4 (C26)  (endoplasmic reticulum)
   Genes: COBRAProtein257
   Evidence: PMID 11006294, 18296751

73. serine palmitotransferase (r_0993), EC 2.3.1.50
   L-serine + palmitoyl-CoA => 3-ketosphinganine + CO2 + CoA  (endoplasmic reticulum)
   Genes: (COBRAProtein51 and COBRAProtein169 and COBRAProtein709) or (COBRAProtein169 and COBRAProtein709)
   Evidence: PMID 10713067, 18296751, 2066332, 8058731

74. 3-dehydrosphinganine reductase (r_0041), EC 1.1.1.102
   3-ketosphinganine + 2 H+ + NADPH => NADP(+) + sphinganine  (endoplasmic reticulum)
   Genes: COBRAProtein90
   Evidence: PMID 18296751, 9804843

75. ceramide-1 synthase (24C) (r_0263), EC 2.3.1.24
   sphinganine + tetracosanoyl-CoA => ceramide-1 (C24) + CoA + H+  (endoplasmic reticulum)
   Genes: (COBRAProtein387 and COBRAProtein710) or (COBRAProtein521 and COBRAProtein710)
   Evidence: PMID 11387200, 15692566, 18296751

76. ceramide-1 synthase (26C) (r_0264), EC 2.3.1.24
   hexacosanoyl-CoA + sphinganine => ceramide-1 (C26) + CoA + H+  (endoplasmic reticulum)
   Genes: (COBRAProtein387 and COBRAProtein710) or (COBRAProtein521 and COBRAProtein710)
   Evidence: PMID 11387200, 15692566, 18296751

77. phytosphingosine synthesis (r_0922), EC 1.-.-.-
   H+ + NADPH + oxygen + sphinganine => H2O + NADP(+) + phytosphingosine  (endoplasmic reticulum)
   Genes: COBRAProtein195
   Evidence: PMID 18296751, 9368039

78. sphingolipid long chain base kinase (sphinganine) (r_1007), EC 2.7.1.91
   ATP + sphinganine => ADP + H+ + sphinganine 1-phosphate  (endoplasmic reticulum)
   Genes: COBRAProtein621 or COBRAProtein810
   Evidence: PMID 18296751, 9677363

79. sphinganine phosphate lyase (r_1003), EC 4.1.2.27
   sphinganine 1-phosphate => hexadecanal + O-phosphoethanolamine  (endoplasmic reticulum)
   Genes: COBRAProtein194
   Evidence: PMID 18296751, 9334171

80. sphingoid base-phosphate phosphatase (sphinganine 1-phosphatase) (r_1005), EC 3.1.3.-
   H2O + sphinganine 1-phosphate => phosphate + sphinganine  (endoplasmic reticulum)
   Genes: COBRAProtein475 or COBRAProtein561
   Evidence: PMID 18296751, 9353337, 9419344

Genes: COBRAProtein90, COBRAProtein195, COBRAProtein387, COBRAProtein710, COBRAProtein521, COBRAProtein852, COBRAProtein257, COBRAProtein74, COBRAProtein194, COBRAProtein51, COBRAProtein169, COBRAProtein709, COBRAProtein475, COBRAProtein561, COBRAProtein621, COBRAProtein810